# De Novo Triacylglycerol Biosynthesis TG(16:0/18:2(9Z,12Z)/18:1(11Z)) (SMP0151993)

Organism: Bos taurus
Category: Metabolite Pathway / Metabolic
Propagated by homology from SMP0017956

## Description
A triglyceride (TG, triacylglycerol, TAG, or triacylglyceride) is an ester derived from glycerol and three fatty acids. Triglycerides are the main constituents of body fat in humans and other animals, as well as vegetable fat. They are also present in the blood to enable the bidirectional transference of adipose fat and blood glucose from the liver, and are a major component of human skin oils. (Wikipedia) De novo biosynthesis of triglycerides is also known as the phosphatidic acid pathway, and it is mainly associated with the liver and adipose tissue. All membrane-localized enzymes are coloured dark green in the image. First, dihydroxyacetone phosphate (or glycerone phosphate) from glycolysis is used by the cytosolic enzyme glycerol-3-phosphate dehydrogenase [NAD(+)] to synthesize sn-glycerol 3-phosphate. Second, the mitochondrial outer membrane enzyme glycerol-3-phosphate acyltransferase esterifies an acyl-group to the sn-1 position of sn-glycerol 3-phosphate to form 1-acyl-sn-glycerol 3-phosphate (lysophosphatidic acid or LPA). The next three steps are localized to the endoplasmic reticulum membrane. The enzyme 1-acyl-sn-glycerol-3-phosphate acyltransferase converts LPA into phosphatidic acid (1,2-diacyl-sn-glycerol 3-phosphate) by esterifying an acyl-group to the sn-2 position of the glycerol backbone. Next, magnesium-dependent phosphatidate phosphatase catalyzes the conversion of phosphatidic acid into diacylglycerol. Last, the enzyme diacylglycerol O-acyltransferase synthesizes triacylglycerol from diacylglycerol and a fatty acyl-CoA.

## Reactions among these elements
1. Dihydroxyacetone phosphate + NADH => Glycerol 3-phosphate + NAD; catalysed by Glycerol-3-phosphate dehydrogenase [NAD(+)], cytoplasmic (GPD1)
2. LysoPA(16:0/0:0) + Linoleoyl-CoA => Coenzyme A + PA(16:0/18:2(9Z,12Z)); catalysed by 1-Acyl-sn-glycerol-3-phosphate acyltransferase (AGPAT1)
3. PA(16:0/18:2(9Z,12Z)) + Water => DG(16:0/18:2(9Z,12Z)/0:0) + Phosphate; catalysed by Phosphatidate phosphatase
4. DG(16:0/18:2(9Z,12Z)/0:0) + cis-Vaccenoyl-CoA => TG(16:0/18:2(9Z,12Z)/18:1(11Z)) + Coenzyme A; catalysed by Diacylglycerol O-acyltransferase

## Proteins
Glycerol-3-phosphate dehydrogenase [NAD(+)], cytoplasmic (GPD1, Q5EA88)

## Metabolites
cis-Vaccenoyl-CoA; Coenzyme A; DG(16:0/18:2(9Z,12Z)/0:0); Dihydroxyacetone phosphate; Glycerol 3-phosphate; Hydrogen Ion; Linoleoyl-CoA; LysoPA(16:0/0:0); NAD; NADH; PA(16:0/18:2(9Z,12Z)); Phosphate; TG(16:0/18:2(9Z,12Z)/18:1(11Z)); Water

## References
PMID 16305752, PMID 16276094, PMID 11860120, PMID 19393038, PMID 11827942, PMID 12077321